A KEGG organism pathway
Organism: Paenibacillus sp. YPG26 (Prokaryotes > Bacteria > Bacilli > Paenibacillus)
The steps and any description are KEGG's general ones. This genome's genes are matched to them by orthology.
Only part of this genome's gene assignments is listed here.

Reaction sequence 1 (genes listed for only part of it):
(1) Cob(II)yrinate a,c diamide => Adenosyl cobyrinate a,c diamide. Reaction R12184.
(2) Adenosyl cobyrinate a,c diamide => Adenosyl cobyrinate hexaamide. Reaction R05225.
(3) Adenosyl cobyrinate hexaamide => Adenosyl cobinamide. ATP + Adenosyl cobyrinate hexaamide + (R)-1-Aminopropan-2-ol <=> ADP + Orthophosphate + Adenosyl cobinamide (R07302, EC 6.3.1.10). Catalysed by adenosylcobinamide-phosphate synthase: cbiB (LDO05_04815).
(4) Adenosyl cobinamide => Adenosyl cobinamide phosphate. Adenosyl cobinamide + ATP <=> Adenosyl cobinamide phosphate + ADP (R05221, EC 2.7.1.156). Catalysed by adenosylcobinamide kinase / adenosylcobinamide-phosphate guanylyltransferase: cobU (LDO05_04845). Alternatively: Adenosyl cobinamide + GTP <=> Adenosyl cobinamide phosphate + GDP (R06558, EC 2.7.1.156). Catalysed by adenosylcobinamide kinase / adenosylcobinamide-phosphate guanylyltransferase: cobU.
- Alternative to steps 3-4: Adenosyl cobyrinate hexaamide => Adenosyl cobinamide phosphate. Adenosyl cobyrinate hexaamide + D-1-Aminopropan-2-ol O-phosphate + ATP <=> Adenosyl cobinamide phosphate + ADP + Orthophosphate (R06529, EC 6.3.1.10). Catalysed by adenosylcobinamide-phosphate synthase: cbiB.
(5) Adenosyl cobinamide phosphate => Adenosine-GDP-cobinamide. Adenosyl cobinamide phosphate + GTP <=> Adenosine-GDP-cobinamide + Diphosphate (R05222, EC 2.7.7.62). Catalysed by adenosylcobinamide kinase / adenosylcobinamide-phosphate guanylyltransferase: cobU.
(6) New starting compound: Dimethylbenzimidazole => N1-(5-Phospho-alpha-D-ribosyl)-5,6-dimethylbenzimidazole. Nicotinate D-ribonucleotide + Dimethylbenzimidazole <=> Nicotinate + N1-(5-Phospho-alpha-D-ribosyl)-5,6-dimethylbenzimidazole + H+ (R04148, EC 2.4.2.21). Catalysed by nicotinate-nucleotide--dimethylbenzimidazole phosphoribosyltransferase: cobT (LDO05_04840).
(7) N1-(5-Phospho-alpha-D-ribosyl)-5,6-dimethylbenzimidazole => alpha-Ribazole. N1-(5-Phospho-alpha-D-ribosyl)-5,6-dimethylbenzimidazole + H2O <=> alpha-Ribazole + Orthophosphate (R04594, EC 3.1.3.73). Catalysed by alpha-ribazole phosphatase: LDO05_04820.
(8) Adenosine-GDP-cobinamide + alpha-Ribazole => Cobamide coenzyme. Cobamide coenzyme + GMP <=> Adenosine-GDP-cobinamide + alpha-Ribazole (R05223, EC 2.7.8.26). Catalysed by adenosylcobinamide-GDP ribazoletransferase: cobS (LDO05_04850).

Reaction sequence 2:
(1) Octanoyl-[acp] => [Lipoyl-carrier protein E2]-N6-octanoyl-L-lysine. Octanoyl-[acp] + Lipoyl-carrier protein E2 <=> [Lipoyl-carrier protein E2]-N6-octanoyl-L-lysine + Acyl-carrier protein (R12427, EC 2.3.1.181). Catalysed by lipoyl(octanoyl) transferase: lipB (LDO05_08110).
(2) [Lipoyl-carrier protein E2]-N6-octanoyl-L-lysine => Enzyme N6-(dihydrolipoyl)lysine. [Lipoyl-carrier protein E2]-N6-octanoyl-L-lysine + [Fe-S] cluster scaffold protein carrying a [4Fe-4S]2+ cluster + 2 S-Adenosyl-L-methionine + 2 Reduced [2Fe-2S] ferredoxin + 8 H+ <=> Enzyme N6-(dihydrolipoyl)lysine + [Fe-S] cluster scaffold protein + 2 Hydrogen sulfide + 4 Fe2+ + 2 L-Methionine + 2 5'-Deoxyadenosine + 2 Oxidized [2Fe-2S] ferredoxin (R12423, EC 2.8.1.8). Catalysed by lipoyl synthase: lipA (LDO05_14920).
(3) From the substrate of step 1: Octanoyl-[acp] => [Glycine cleavage system H]-N6-octanoyl-L-lysine. Octanoyl-[acp] + Glycine cleavage system H <=> [Glycine cleavage system H]-N6-octanoyl-L-lysine + Acyl-carrier protein (R12428, EC 2.3.1.181). Catalysed by lipoyl(octanoyl) transferase: lipB.
(4) [Glycine cleavage system H]-N6-octanoyl-L-lysine => Dihydrolipoylprotein. [Glycine cleavage system H]-N6-octanoyl-L-lysine + [Fe-S] cluster scaffold protein carrying a [4Fe-4S]2+ cluster + 2 S-Adenosyl-L-methionine + 2 Reduced [2Fe-2S] ferredoxin + 8 H+ <=> Dihydrolipoylprotein + [Fe-S] cluster scaffold protein + 2 Hydrogen sulfide + 4 Fe2+ + 2 L-Methionine + 2 5'-Deoxyadenosine + 2 Oxidized [2Fe-2S] ferredoxin (R12424, EC 2.8.1.8). Catalysed by lipoyl synthase: lipA.

Reaction sequence 3 (genes listed for only part of it):
(1) L-Valine <=> 3-Methyl-2-oxobutanoic acid. Reaction R01214.
(2) 3-Methyl-2-oxobutanoic acid => 2-Dehydropantoate. 5,10-Methylenetetrahydrofolate + 3-Methyl-2-oxobutanoic acid + H2O <=> Tetrahydrofolate + 2-Dehydropantoate (R01226, EC 2.1.2.11). Catalysed by 3-methyl-2-oxobutanoate hydroxymethyltransferase: panB (LDO05_08640).
(3) 2-Dehydropantoate => (R)-Pantoate. Reaction R02472.
(4) New starting compound: L-Aspartate => beta-Alanine. L-Aspartate <=> beta-Alanine + CO2 (R00489, EC 4.1.1.11). Catalysed by aspartate 1-decarboxylase: LDO05_08650.
(5) (R)-Pantoate + beta-Alanine => Pantothenate. ATP + (R)-Pantoate + beta-Alanine <=> AMP + Diphosphate + Pantothenate (R02473, EC 6.3.2.1). Catalysed by pantoate--beta-alanine ligase: panC (LDO05_08645).

Reaction sequence 4 (genes listed for only part of it):
(1) IMP => N6-(1,2-Dicarboxyethyl)-AMP. Reaction R01135.
(2) N6-(1,2-Dicarboxyethyl)-AMP => AMP. N6-(1,2-Dicarboxyethyl)-AMP <=> Fumarate + AMP (R01083, EC 4.3.2.2). Catalysed by adenylosuccinate lyase: purB (LDO05_03335).
(3) AMP => ADP. Reaction R00127 or R00333.
(4) ADP => ATP. ATP + NDP <=> ADP + Nucleoside triphosphate (R00331, EC 2.7.4.6). Catalysed by nucleoside-diphosphate kinase: ndk (LDO05_08465), ndk (LDO05_13295).

Reaction sequence 5 (genes listed for only part of it):
(1) L-Glutamate => L-Glutamyl-tRNA(Glu). tRNA(Glu) + L-Glutamate + ATP <=> L-Glutamyl-tRNA(Glu) + Diphosphate + AMP (R05578, EC 6.1.1.24). Catalysed by nondiscriminating glutamyl-tRNA synthetase: gltX (LDO05_16215).
(2) L-Glutamyl-tRNA(Glu) => (S)-4-Amino-5-oxopentanoate. L-Glutamyl-tRNA(Glu) + NADPH + H+ <=> (S)-4-Amino-5-oxopentanoate + tRNA(Glu) + NADP+ (R04109, EC 1.2.1.70). Catalysed by glutamyl-tRNA reductase: hemA (LDO05_05425).
(3) (S)-4-Amino-5-oxopentanoate => 5-Aminolevulinate. Reaction R02272.
(4) 5-Aminolevulinate => Porphobilinogen. 2 5-Aminolevulinate <=> Porphobilinogen + 2 H2O (R00036, EC 4.2.1.24). Catalysed by porphobilinogen synthase: hemB (LDO05_05450).
(5) Porphobilinogen => Hydroxymethylbilane. 4 Porphobilinogen + H2O <=> Hydroxymethylbilane + 4 Ammonia (R00084, EC 2.5.1.61). Catalysed by hydroxymethylbilane synthase: hemC (LDO05_05440).
(6) Hydroxymethylbilane => Uroporphyrinogen III. Hydroxymethylbilane <=> Uroporphyrinogen III + H2O (R03165, EC 4.2.1.75). Catalysed by uroporphyrinogen III methyltransferase / synthase: cobA (LDO05_05445).
(7) Uroporphyrinogen III => Coproporphyrinogen III. Uroporphyrinogen III <=> Coproporphyrinogen III + 4 CO2 (R03197, EC 4.1.1.37). Catalysed by uroporphyrinogen decarboxylase: hemE (LDO05_13125).
(8) Coproporphyrinogen III => Protoporphyrinogen IX. Coproporphyrinogen III + 2 S-Adenosyl-L-methionine <=> Protoporphyrinogen IX + 2 CO2 + 2 L-Methionine + 2 5'-Deoxyadenosine (R06895, EC 1.3.98.3). Catalysed by oxygen-independent coproporphyrinogen III oxidase: hemW (LDO05_06530).
(9) Protoporphyrinogen IX => Protoporphyrin. Protoporphyrinogen IX + 3 Oxygen <=> Protoporphyrin + 3 Hydrogen peroxide (R03222, EC 1.3.3.4). Catalysed by protoporphyrinogen/coproporphyrinogen III oxidase: hemG (LDO05_10205), hemG (LDO05_13115).
(10) Protoporphyrin => Heme. Protoporphyrin + Fe2+ <=> Heme + 2 H+ (R00310, EC 4.98.1.1). Catalysed by protoporphyrin/coproporphyrin ferrochelatase: hemH (LDO05_13120).

Reaction sequence 6 (genes listed for only part of it):
(1) L-Glutamyl-tRNA(Glu) => (S)-4-Amino-5-oxopentanoate. Reaction R04109 (hemA), as in step 2 of reaction sequence 5.
(2) (S)-4-Amino-5-oxopentanoate => 5-Aminolevulinate. Reaction R02272.
(3) 5-Aminolevulinate => Porphobilinogen. Reaction R00036 (hemB), as in step 4 of reaction sequence 5.
(4) Porphobilinogen => Hydroxymethylbilane. Reaction R00084 (hemC), as in step 5 of reaction sequence 5.
(5) Hydroxymethylbilane => Uroporphyrinogen III. Reaction R03165 (cobA), as in step 6 of reaction sequence 5.
(6) Uroporphyrinogen III => Coproporphyrinogen III. Reaction R03197 (hemE), as in step 7 of reaction sequence 5.
(7) Coproporphyrinogen III => Coproporphyrin III. Coproporphyrinogen III + 3 Oxygen <=> Coproporphyrin III + 3 Hydrogen peroxide (R04178, EC 1.3.3.15). Catalysed by protoporphyrinogen/coproporphyrinogen III oxidase: hemG.
(8) Coproporphyrin III => Fe-coproporphyrin III. Fe-coproporphyrin III + 2 H+ <=> Coproporphyrin III + Fe2+ (R11329, EC 4.99.1.9). Catalysed by protoporphyrin/coproporphyrin ferrochelatase: hemH.
(9) Fe-coproporphyrin III => Heme. Reaction R11522.

Reaction sequence 7 (genes listed for only part of it):
(1) Sulfur-carrier protein => Adenylyl-[sulfur-carrier protein]. Sulfur-carrier protein + ATP <=> Adenylyl-[sulfur-carrier protein] + Diphosphate (R07459, EC 2.7.7.73). Catalysed by sulfur carrier protein ThiS adenylyltransferase: LDO05_09265.
(2) Adenylyl-[sulfur-carrier protein] => Thiocarboxy-[sulfur-carrier protein]. [Enzyme]-S-sulfanylcysteine + Adenylyl-[sulfur-carrier protein] + Reduced acceptor <=> AMP + Thiocarboxy-[sulfur-carrier protein] + [Enzyme]-cysteine + Acceptor (R07461, EC 2.8.1.4). Catalysed by tRNA uracil 4-sulfurtransferase: thiI (LDO05_06795).
(3) New starting compound: Glycine => Iminoglycine. Glycine + Oxygen <=> Iminoglycine + Hydrogen peroxide (R07463, EC 1.4.3.19). Catalysed by glycine oxidase: thiO (LDO05_09250).
(4) 1-Deoxy-D-xylulose 5-phosphate + Iminoglycine + Thiocarboxy-[sulfur-carrier protein] => 2-[(2R,5Z)-2-Carboxy-4-methylthiazol-5(2H)-ylidene]ethyl phosphate. 1-Deoxy-D-xylulose 5-phosphate + Iminoglycine + Thiocarboxy-[sulfur-carrier protein] <=> 2-[(2R,5Z)-2-Carboxy-4-methylthiazol-5(2H)-ylidene]ethyl phosphate + Sulfur-carrier protein + 2 H2O (R10247, EC 2.8.1.10). Catalysed by thiazole synthase: LDO05_09260.
(5) 2-[(2R,5Z)-2-Carboxy-4-methylthiazol-5(2H)-ylidene]ethyl phosphate => 2-(2-Carboxy-4-methylthiazol-5-yl)ethyl phosphate. Reaction R09977.
(6) New starting compound: Aminoimidazole ribotide => 4-Amino-2-methyl-5-(phosphooxymethyl)pyrimidine. Aminoimidazole ribotide + S-Adenosyl-L-methionine <=> 4-Amino-2-methyl-5-(phosphooxymethyl)pyrimidine + 5'-Deoxyadenosine + L-Methionine + Formate + CO (R03472, EC 4.1.99.17). Catalysed by phosphomethylpyrimidine synthase: thiC (LDO05_01755).
(7) 4-Amino-2-methyl-5-(phosphooxymethyl)pyrimidine => 4-Amino-5-hydroxymethyl-2-methylpyrimidine diphosphate. Reaction R04509.
(8) 4-Amino-5-hydroxymethyl-2-methylpyrimidine diphosphate + 2-(2-Carboxy-4-methylthiazol-5-yl)ethyl phosphate => Thiamin monophosphate. 4-Amino-5-hydroxymethyl-2-methylpyrimidine diphosphate + 2-(2-Carboxy-4-methylthiazol-5-yl)ethyl phosphate <=> Thiamin monophosphate + Diphosphate + CO2 (R10712, EC 2.5.1.3). Catalysed by thiamine-phosphate pyrophosphorylase: thiE (LDO05_17855).
(9) Thiamin monophosphate => Thiamin diphosphate. Reaction R00617.

Reaction sequence 8 (genes listed for only part of it):
(1) L-Glutamine => Carbamoyl phosphate. 2 ATP + L-Glutamine + HCO3- + H2O <=> 2 ADP + Orthophosphate + L-Glutamate + Carbamoyl phosphate (R00575, EC 6.3.5.5). Catalysed by carbamoyl-phosphate synthase large subunit: carB (LDO05_07095).
(2) Carbamoyl phosphate => N-Carbamoyl-L-aspartate. Carbamoyl phosphate + L-Aspartate <=> Orthophosphate + N-Carbamoyl-L-aspartate (R01397, EC 2.1.3.2). Catalysed by aspartate carbamoyltransferase catalytic subunit: LDO05_07075.
(3) N-Carbamoyl-L-aspartate => (S)-Dihydroorotate. Reaction R01993.
(4) (S)-Dihydroorotate => Orotate. (S)-Dihydroorotate + NAD+ <=> Orotate + H+ + NADH (R01869, EC 1.3.1.14). Catalysed by dihydroorotate dehydrogenase electron transfer subunit: LDO05_09405; dihydroorotate dehydrogenase (NAD+) catalytic subunit: LDO05_09410.
(5) Orotate + 5-Phospho-alpha-D-ribose 1-diphosphate => Orotidine 5'-phosphate. Orotidine 5'-phosphate + Diphosphate <=> Orotate + 5-Phospho-alpha-D-ribose 1-diphosphate (R01870, EC 2.4.2.10). Catalysed by orotate phosphoribosyltransferase: pyrE (LDO05_07105).
(6) Orotidine 5'-phosphate => UMP. Orotidine 5'-phosphate <=> UMP + CO2 (R00965, EC 4.1.1.23). Catalysed by orotidine-5'-phosphate decarboxylase: pyrF (LDO05_07100).

Reaction sequence 9 (genes listed for only part of it):
(1) L-Aspartate => Iminoaspartate. L-Aspartate + Oxygen <=> Iminoaspartate + Hydrogen peroxide (R00481, EC 1.4.3.16). Catalysed by L-aspartate oxidase: nadB (LDO05_00300).
(2) Iminoaspartate => Quinolinate. Quinolinate + 2 H2O + Orthophosphate <=> Iminoaspartate + Glycerone phosphate (R04292, EC 2.5.1.72). Catalysed by quinolinate synthase: nadA (LDO05_00295).
(3) Quinolinate => Nicotinate D-ribonucleotide. Nicotinate D-ribonucleotide + Diphosphate + CO2 <=> Quinolinate + 5-Phospho-alpha-D-ribose 1-diphosphate (R03348, EC 2.4.2.19). Catalysed by nicotinate-nucleotide pyrophosphorylase (carboxylating): nadC (LDO05_00305).
(4) Nicotinate D-ribonucleotide => Deamino-NAD+. Reaction R03005.
(5) Deamino-NAD+ => NAD+. ATP + Deamino-NAD+ + Ammonia <=> AMP + Diphosphate + NAD+ (R00189, EC 6.3.1.5). Catalysed by NAD+ synthase: nadE (LDO05_03070).

Reaction sequence 10 (genes listed for only part of it):
(1) UMP <=> UDP. ATP + UMP <=> ADP + UDP (R00158, EC 2.7.4.22). Catalysed by uridylate kinase: pyrH (LDO05_12035).
(2) UDP <=> UTP. ATP + UDP <=> ADP + UTP (R00156, EC 2.7.4.6). Catalysed by nucleoside-diphosphate kinase: ndk.
(3) UTP => CTP. Reaction R00571 or R00573.
(4) CTP <=> CDP. ATP + CDP <=> ADP + CTP (R00570, EC 2.7.4.6). Catalysed by nucleoside-diphosphate kinase: ndk.

Further reactions:
- Uroporphyrinogen III => Precorrin 2. 2 S-Adenosyl-L-methionine + Uroporphyrinogen III <=> 2 S-Adenosyl-L-homocysteine + Precorrin 2 (R03194, EC 2.1.1.107). Catalysed by uroporphyrin-III C-methyltransferase: cobA (LDO05_10240); uroporphyrinogen III methyltransferase / synthase: cobA.
- Malonyl-[acp] methyl ester => 3-Ketoglutaryl-[acp] methyl ester. Malonyl-[acp] methyl ester + Malonyl-[acyl-carrier protein] <=> 3-Ketoglutaryl-[acp] methyl ester + CO2 + Acyl-carrier protein (R10115, EC 2.3.1.179). Catalysed by 3-oxoacyl-[acyl-carrier-protein] synthase II: fabF (LDO05_01705), fabF (LDO05_12385).
- Enoylglutaryl-[acp] methyl ester => Glutaryl-[acp] methyl ester. Enoylglutaryl-[acp] methyl ester + NADPH + H+ <=> Glutaryl-[acp] methyl ester + NADP+ (R10118, EC 1.3.1.10). Catalysed by enoyl-[acyl-carrier protein] reductase I: fabI (LDO05_03200).
- Glutaryl-[acp] methyl ester => 3-Ketopimeloyl-[acp] methyl ester. Glutaryl-[acp] methyl ester + Malonyl-[acyl-carrier protein] <=> 3-Ketopimeloyl-[acp] methyl ester + CO2 + Acyl-carrier protein (R10119, EC 2.3.1.179). Catalysed by 3-oxoacyl-[acyl-carrier-protein] synthase II: fabF.
- Enoylpimeloyl-[acp] methyl ester => Pimeloyl-[acyl-carrier protein] methyl ester. Enoylpimeloyl-[acp] methyl ester + NADPH + H+ <=> Pimeloyl-[acyl-carrier protein] methyl ester + NADP+ (R10122, EC 1.3.1.10). Catalysed by enoyl-[acyl-carrier protein] reductase I: fabI.
- 2,5-Diamino-6-(5-phospho-D-ribosylamino)pyrimidin-4(3H)-one => 5-Amino-6-(5'-phosphoribosylamino)uracil. 2,5-Diamino-6-(5-phospho-D-ribosylamino)pyrimidin-4(3H)-one + H2O <=> 5-Amino-6-(5'-phosphoribosylamino)uracil + Ammonia (R03459, EC 3.5.4.26). Catalysed by diaminohydroxyphosphoribosylaminopyrimidine deaminase / 5-amino-6-(5-phosphoribosylamino)uracil reductase: ribD (LDO05_08220).
- 5-Amino-6-(5'-phosphoribosylamino)uracil => 5-Amino-6-(5'-phospho-D-ribitylamino)uracil. 5-Amino-6-(5'-phospho-D-ribitylamino)uracil + NADP+ <=> 5-Amino-6-(5'-phosphoribosylamino)uracil + NADPH + H+ (R03458, EC 1.1.1.193). Catalysed by diaminohydroxyphosphoribosylaminopyrimidine deaminase / 5-amino-6-(5-phosphoribosylamino)uracil reductase: ribD.
- 5-Amino-6-(1-D-ribitylamino)uracil + L-3,4-Dihydroxybutan-2-one 4-phosphate => 6,7-Dimethyl-8-(D-ribityl)lumazine. 5-Amino-6-(1-D-ribitylamino)uracil + L-3,4-Dihydroxybutan-2-one 4-phosphate <=> 6,7-Dimethyl-8-(D-ribityl)lumazine + 2 H2O + Orthophosphate (R04457, EC 2.5.1.78). Catalysed by 6,7-dimethyl-8-ribityllumazine synthase: ribE (LDO05_08235).
- 6,7-Dimethyl-8-(D-ribityl)lumazine => Riboflavin. 2 6,7-Dimethyl-8-(D-ribityl)lumazine <=> Riboflavin + 5-Amino-6-(1-D-ribitylamino)uracil (R00066, EC 2.5.1.9). Catalysed by riboflavin synthase: ribE (LDO05_08225).
- 4-Hydroxybenzoate + all-trans-Polyprenyl diphosphate => 4-Hydroxy-3-polyprenylbenzoate. all-trans-Polyprenyl diphosphate + 4-Hydroxybenzoate <=> 4-Hydroxy-3-polyprenylbenzoate + Diphosphate (R05000, EC 2.5.1.39). Catalysed by 4-hydroxybenzoate polyprenyltransferase: ubiA (LDO05_08445).
- 7,8-Dihydroneopterin => 6-(Hydroxymethyl)-7,8-dihydropterin. 7,8-Dihydroneopterin <=> Glycolaldehyde + 6-(Hydroxymethyl)-7,8-dihydropterin (R03504, EC 4.1.2.25). Catalysed by 7,8-dihydroneopterin aldolase/epimerase/oxygenase: folB (LDO05_00345).
- 6-(Hydroxymethyl)-7,8-dihydropterin => Dihydropteroate. 6-(Hydroxymethyl)-7,8-dihydropterin + 4-Aminobenzoate <=> Dihydropteroate + H2O (R03066, EC 2.5.1.15). Catalysed by dihydropteroate synthase: folP (LDO05_00340).
- 6-Hydroxymethyl-7,8-dihydropterin diphosphate => Dihydropteroate. 6-Hydroxymethyl-7,8-dihydropterin diphosphate + 4-Aminobenzoate <=> Diphosphate + Dihydropteroate (R03067, EC 2.5.1.15). Catalysed by dihydropteroate synthase: folP.
- D-Glucose 1-phosphate => UDP-glucose. UTP + D-Glucose 1-phosphate <=> Diphosphate + UDP-glucose (R00289, EC 2.7.7.9). Catalysed by UTP--glucose-1-phosphate uridylyltransferase: galU (LDO05_13570).
- 2-Oxo-3-hydroxy-4-phosphobutanoate <=> O-Phospho-4-hydroxy-L-threonine. O-Phospho-4-hydroxy-L-threonine + 2-Oxoglutarate <=> 2-Oxo-3-hydroxy-4-phosphobutanoate + L-Glutamate (R05085, EC 2.6.1.52). Catalysed by phosphoserine aminotransferase: serC (LDO05_14155).
- Pantetheine 4'-phosphate => Dephospho-CoA. ATP + Pantetheine 4'-phosphate <=> Diphosphate + Dephospho-CoA (R03035, EC 2.7.7.3). Catalysed by pantetheine-phosphate adenylyltransferase: coaD (LDO05_12445).
- Thiamine => Thiamin diphosphate. ATP + Thiamine <=> AMP + Thiamin diphosphate (R00619, EC 2.7.6.2). Catalysed by thiamine pyrophosphokinase: LDO05_09280.
- Dethiobiotin => Biotin. Dethiobiotin + Sulfur donor + 2 S-Adenosyl-L-methionine + 2 e- + 2 H+ <=> Biotin + 2 L-Methionine + 2 5'-Deoxyadenosine (R01078, EC 2.8.1.6). Catalysed by biotin synthase: bioB (LDO05_14280).
- 3-[(1-Carboxyvinyl)oxy]benzoate => 6-Amino-6-deoxyfutalosine. S-Adenosyl-L-methionine + 3-[(1-Carboxyvinyl)oxy]benzoate + H2O <=> 6-Amino-6-deoxyfutalosine + L-Methionine + HCO3- (R10667, EC 2.5.1.120). Catalysed by aminodeoxyfutalosine synthase: mqnE (LDO05_14725).
- Dehypoxanthine futalosine => Cyclic dehypoxanthine futalosine. Dehypoxanthine futalosine + S-Adenosyl-L-methionine <=> Cyclic dehypoxanthine futalosine + 5'-Deoxyadenosine + L-Methionine (R08588, EC 1.21.98.1). Catalysed by cyclic dehypoxanthinyl futalosine synthase: mqnC (LDO05_14235).
- Dephospho-CoA => CoA. ATP + Dephospho-CoA <=> ADP + CoA (R00130, EC 2.7.1.24). Catalysed by dephospho-CoA kinase: coaE (LDO05_13675).
- GTP => (8S)-3',8-Cyclo-7,8-dihydroguanosine 5'-triphosphate. GTP + S-Adenosyl-L-methionine + Reduced acceptor <=> (8S)-3',8-Cyclo-7,8-dihydroguanosine 5'-triphosphate + 5'-Deoxyadenosine + L-Methionine + Acceptor (R09394, EC 4.1.99.22). Catalysed by GTP 3',8-cyclase: moaA (LDO05_16970).
- (8S)-3',8-Cyclo-7,8-dihydroguanosine 5'-triphosphate => Precursor Z. (8S)-3',8-Cyclo-7,8-dihydroguanosine 5'-triphosphate + H2O <=> Precursor Z + Diphosphate (R11372, EC 4.6.1.17). Catalysed by cyclic pyranopterin monophosphate synthase: moaC (LDO05_04285).
- Molybdopterin => Adenylated molybdopterin. ATP + Molybdopterin <=> Diphosphate + Adenylated molybdopterin (R09726, EC 2.7.7.75). Catalysed by molybdopterin adenylyltransferase: LDO05_11720.
- 5,10-Methylenetetrahydrofolate <=> 5,10-Methenyltetrahydrofolate. 5,10-Methylenetetrahydrofolate + NADP+ <=> 5,10-Methenyltetrahydrofolate + NADPH (R01220, EC 1.5.1.5). Catalysed by methylenetetrahydrofolate dehydrogenase (NADP+) / methenyltetrahydrofolate cyclohydrolase: folD (LDO05_08005).
- 5,10-Methenyltetrahydrofolate <=> 10-Formyltetrahydrofolate. 5,10-Methenyltetrahydrofolate + H2O <=> 10-Formyltetrahydrofolate + H+ (R01655, EC 3.5.4.9). Catalysed by methylenetetrahydrofolate dehydrogenase (NADP+) / methenyltetrahydrofolate cyclohydrolase: folD.
- D-Ribose 5-phosphate + D-Glyceraldehyde 3-phosphate + L-Glutamine => Pyridoxal phosphate. D-Ribose 5-phosphate + D-Glyceraldehyde 3-phosphate + L-Glutamine <=> Pyridoxal phosphate + L-Glutamate + 3 H2O + Orthophosphate (R10089, EC 4.3.3.6). Catalysed by pyridoxal 5'-phosphate synthase pdxS subunit: pdxS (LDO05_00410); pyridoxal 5'-phosphate synthase pdxT subunit: pdxT (LDO05_00415).
- Heme => Heme O. Heme + H2O + trans,trans-Farnesyl diphosphate <=> Heme O + Diphosphate (R07411, EC 2.5.1.141). Catalysed by heme o synthase: cyoE (LDO05_14840).
- GTP => 7,8-Dihydroneopterin 3'-triphosphate. GTP + H2O <=> 7,8-Dihydroneopterin 3'-triphosphate + Formate (R00424, EC 3.5.4.16). Catalysed by GTP cyclohydrolase IA: folE (LDO05_03125).
- 7,8-Dihydroneopterin 3'-triphosphate => 6-Pyruvoyltetrahydropterin. 7,8-Dihydroneopterin 3'-triphosphate <=> 6-Pyruvoyltetrahydropterin + Triphosphate (R04286, EC 4.2.3.12). Catalysed by 6-pyruvoyltetrahydropterin/6-carboxytetrahydropterin synthase: queD (LDO05_04895).
- 4-Methyl-5-(2-phosphooxyethyl)thiazole + 4-Amino-5-hydroxymethyl-2-methylpyrimidine diphosphate => Thiamin monophosphate. 4-Amino-5-hydroxymethyl-2-methylpyrimidine diphosphate + 4-Methyl-5-(2-phosphooxyethyl)thiazole <=> Diphosphate + Thiamin monophosphate (R03223, EC 2.5.1.3). Catalysed by thiamine-phosphate pyrophosphorylase: thiE.
- 5-(2-Hydroxyethyl)-4-methylthiazole => 4-Methyl-5-(2-phosphooxyethyl)thiazole. ATP + 5-(2-Hydroxyethyl)-4-methylthiazole <=> ADP + 4-Methyl-5-(2-phosphooxyethyl)thiazole (R04448, EC 2.7.1.50). Catalysed by hydroxyethylthiazole kinase: thiM (LDO05_17845).
- Enzyme N6-(dihydrolipoyl)lysine <=> Enzyme N6-(lipoyl)lysine. Enzyme N6-(dihydrolipoyl)lysine + NAD+ <=> Enzyme N6-(lipoyl)lysine + NADH + H+ (R07618, EC 1.8.1.4). Catalysed by dihydrolipoyl dehydrogenase: lpdA (LDO05_08090), lpdA (LDO05_09310).
- L-Methionine => S-Adenosyl-L-methionine. Orthophosphate + Diphosphate + S-Adenosyl-L-methionine <=> ATP + L-Methionine + H2O (R00177, EC 2.5.1.6). Catalysed by S-adenosylmethionine synthetase: metK (LDO05_16640).

Other genes on the map:
- folK (LDO05_00350): 2-amino-4-hydroxy-6-hydroxymethyldihydropteridine diphosphokinase [K00950; EC 2.7.6.3]

The pathway described above: Biosynthesis of cofactors - Paenibacillus sp. YPG26
KEGG pathway payg01240
Class: Pathway map

Modules complete in this genome:
- Adenine ribonucleotide biosynthesis, IMP => ADP,ATP (M00049)
- Pantothenate biosynthesis, valine/L-aspartate => pantothenate (M00119)
- Coenzyme A biosynthesis, pantothenate => CoA (M00120)
- Cobalamin biosynthesis, cobyrinate a,c-diamide => cobalamin (M00122)
- Lipoic acid biosynthesis, plants and bacteria, octanoyl-ACP => dihydrolipoyl-E2/H (M00881)
- Pyridoxal phosphate biosynthesis, R5P + glyceraldehyde-3P + glutamine => pyridoxal-P (M00916)
